One subsystem of AGORA2 Staphylococcus aureus O11, a genome-scale metabolic model of Staphylococcus aureus O11, version 2.01: 7 reactions and 8 genes.

1. Formate Dehydrogenase, EC 1.2.1.2
   Formate + NAD+ -> CO2 + NADH  (cytosol)
   Genes: SaO11_02108 or SaO11_02079

2. Glycoaldehyde:CO2 ligase, EC 4.1.1.40
   CO2 + glycolaldehyde -> H+ + 3-hydroxypyruvate  (cytosol)

3. glu-L[c]:ferredoxin oxidoreductase (transaminating), EC 1.4.7.1
   Oxidized ferredoxin + 2 L-glutamate <-> 2-Oxoglutarate + Reduced ferredoxin + L-glutamine  (cytosol)
   Genes: 948561.3.2236_5.peg or 948561.3.2237_5.peg

4. Glyoxylate Oxidase
   glyoxylate + H2O + NAD+ -> 2 H+ + NADH + oxalate(2-)  (cytosol)
   Genes: SaO11_01813 or SaO11_01930

5. Glycolate dehydrogenase (NAD), EC 1.1.1.26
   glyoxylate + H+ + NADH -> glycolate + NAD+  (cytosol)
   Genes: SaO11_02103 and SaO11_02103

6. Glycolate Dehydrogenase (NADP), EC 1.1.1.79
   glyoxylate + H+ + NADPH -> glycolate + NADP+  (cytosol)
   Genes: SaO11_02103 and SaO11_02103

7. Phosphoglycolate Phosphatase, EC 3.1.3.18
   2-phosphonatoglycolate(3-) + H2O -> glycolate + phosphate  (cytosol)
   Genes: SaO11_02119

Genes: SaO11_02108, SaO11_02079, 948561.3.2236_5.peg, 948561.3.2237_5.peg, SaO11_01813, SaO11_01930, SaO11_02103, SaO11_02119

Subsystem: Glyoxylate and dicarboxylate metabolism